Cardiolipin Biosynthesis CL(i-14:0/i-18:0/24:0/25:0) (SMP0523520)

Organism: Mus musculus
Category: Metabolite Pathway / Metabolic

Summary:
Cardiolipin (CL) is an important component of the inner mitochondrial membrane where it constitutes about 20% of the total lipid composition. It is essential for the optimal function of numerous enzymes that are involved in mitochondrial energy metabolism (Wikipedia). Cardiolipin biosynthesis occurs mainly in the mitochondria, but there also exists an alternative synthesis route for CDP-diacylglycerol that takes place in the endoplasmic reticulum. This second route may supplement this pathway. All membrane-localized enzymes are coloured dark green in the image. First, dihydroxyacetone phosphate (or glycerone phosphate) from glycolysis is used by the cytosolic enzyme glycerol-3-phosphate dehydrogenase [NAD(+)] to synthesize sn-glycerol 3-phosphate. Second, the mitochondrial outer membrane enzyme glycerol-3-phosphate acyltransferase esterifies an acyl-group to the sn-1 position of sn-glycerol 3-phosphate to form 1-acyl-sn-glycerol 3-phosphate (lysophosphatidic acid or LPA). Third, the enzyme 1-acyl-sn-glycerol-3-phosphate acyltransferase converts LPA into phosphatidic acid (PA or 1,2-diacyl-sn-glycerol 3-phosphate) by esterifying an acyl-group to the sn-2 position of the glycerol backbone. PA is then transferred to the inner mitochondrial membrane to continue cardiolipin synthesis. Fourth, magnesium-dependent phosphatidate cytidylyltransferase catalyzes the conversion of PA into CDP-diacylglycerol. Fifth, CDP-diacylglycerol--glycerol-3-phosphate 3-phosphatidyltransferase synthesizes phosphatidylglycerophosphate (PGP). Sixth, phosphatidylglycerophosphatase and protein-tyrosine phosphatase dephosphorylates PGP to form phosphatidylglycerol (PG). Last, cardiolipin synthase catalyzes the synthesis of cardiolipin by transferring a phosphatidyl group from a second CDP-diacylglycerol to PG. It requires a divalent metal cation cofactor.

Reactions among these elements:
1. Dihydroxyacetone phosphate + NADH => Glycerol 3-phosphate + NAD; catalyst: Glycerol-3-phosphate dehydrogenase [NAD(+)], cytoplasmic (Gpd1)
2. Isotetradecanoyl-CoA + Glycerol 3-phosphate => Coenzyme A + LysoPA(i-14:0/0:0); catalyst: Glycerol-3-phosphate acyltransferase

Proteins:
Glycerol-3-phosphate dehydrogenase [NAD(+)], cytoplasmic (Gpd1, P13707); Glycerol-3-phosphate dehydrogenase [NAD(+)], cytoplasmic (Gpd1, Q5DTS5); 1-Acyl-sn-glycerol-3-phosphate acyltransferase epsilon (Agpat5, Q9D1E8); 1-acyl-sn-glycerol-3-phosphate acyltransferase epsilon (Agpat5, Q8CGN6); Phosphatidate cytidylyltransferase 2 (Cds2, Q99L43); Phosphatidate cytidylyltransferase 2 (Cds2, Q6NSU1); CDP-diacylglycerol--glycerol-3-phosphate 3-phosphatidyltransferase, mitochondrial (Pgs1, Q8BHF7); CDP-diacylglycerol--glycerol-3-phosphate 3-phosphatidyltransferase, mitochondrial (Pgs1, Q8R4R7); Phosphatidylglycerophosphatase and protein-tyrosine phosphatase 1 (Ptpmt1, Q66GT5); Phosphatidylglycerophosphatase and protein-tyrosine phosphatase 1 (Ptpmt1, Q9D622); Glycerol-3-phosphate acyltransferase; Cardiolipin synthase

Genes in the diagram:
Gpam, Crls1

Metabolites:
CDP-DG(i-14:0/i-18:0); Coenzyme A; Cytidine monophosphate; Cytidine triphosphate; Dihydroxyacetone phosphate; Glycerol 3-phosphate; Hydrogen Ion; Isooctadecanoyl-CoA; Isotetradecanoyl-CoA; LysoPA(i-14:0/0:0); NAD; NADH; PG(16:0/16:0); Phosphate; Pyrophosphate; Water

References:
PMID 3027100, PMID 3755721, PMID 3015943, PMID 1721057, PMID 16682971, PMID 16141072